A KEGG organism pathway
Organism: Listeria monocytogenes NE dc2014 (Prokaryotes > Bacteria > Bacilli > Listeria)
Projected from a reference pathway through KEGG orthologs, so not all of it need apply to this organism.

Reactions
- UDP-N-acetyl-alpha-D-glucosamine <=> UDP-N-acetyl-D-mannosamine (R00420, EC 5.1.3.14). Catalysed by UDP-N-acetylglucosamine 2-epimerase (non-hydrolysing): CQ02_12880.
- D-Glucose 1-phosphate <=> UDP-glucose. UTP + D-Glucose 1-phosphate <=> Diphosphate + UDP-glucose (R00289, EC 2.7.7.9). Catalysed by UTP--glucose-1-phosphate uridylyltransferase: CQ02_05625.
- N-Acetyl-alpha-D-glucosamine 1-phosphate => UDP-N-acetyl-alpha-D-glucosamine. UTP + N-Acetyl-alpha-D-glucosamine 1-phosphate <=> Diphosphate + UDP-N-acetyl-alpha-D-glucosamine (R00416, EC 2.7.7.23). Catalysed by bifunctional UDP-N-acetylglucosamine pyrophosphorylase / glucosamine-1-phosphate N-acetyltransferase: glmU (CQ02_01065).

The pathway described above: O-Antigen nucleotide sugar biosynthesis - Listeria monocytogenes NE dc2014
KEGG pathway lmok00541
Class: Metabolism > Glycan biosynthesis and metabolism
